Path2Models BMID000000141702: Carotenoid biosynthesis
Organism: Neisseria gonorrhoeae (strain ATCC 700825 / FA 1090)
3 reactions and 1 gene.
The model assigns no subsystems; reactions are grouped by the KEGG pathway of their KEGG reaction, so a group may be only a fragment of its pathway. Arrows are two-way because the pipeline did not curate directions.

reaction | equation | compartment | EC | gene rule | PMID
MNXR57020_i: Geranylgeranyl-diphosphate:geranylgeranyl-diphosphate geranylgeranyltransferase | 2 Geranylgeranyl diphosphate ⇌ diphosphate(3-) + (1R,2R,3R)-prephytoene diphosphate | intracellular | 2.5.1.32, 2.5.1.99 | NGO0830 | -
MNXR15602_i: prephytoene diphosphate:geranylgeranyl-diphosphate geranylgeranyltransferase | diphosphate(3-) + 15-cis-phytoene ⇌ (1R,2R,3R)-prephytoene diphosphate | intracellular | 2.5.1.32 | NGO0830 | -
MNXR8603_i: prephytoene diphosphate:geranylgeranyl-diphosphate geranylgeranyltransferase | diphosphate(3-) + all-trans-phytoene ⇌ (1R,2R,3R)-prephytoene diphosphate | intracellular | 2.5.1.32, 2.5.1.99 | NGO0830 | -